Organism: Saccharomyces cerevisiae
Category: Metabolite Pathway / Metabolic

Summary:
The biosynthesis of cardiolipin (CL) begins in the endoplasmic reticulum. Glycerone phosphate interacts with an NADPH resulting in the release of NADP and glycerol 3-phosphate. Glycerol 3-phosphate reacts with glycerol-3-phosphate O-acyltransferase resulting in the release of 1-acyl-sn-glycerol 3-phosphate (lysophosphatidic acid or LysoPA). The resulting compound reacts with an acyl-CoA via lysophosphatidate acyltransferase, resulting in the release of a phosphatidic acid (PA or 1,2-diacyl-sn-glycerol 3-phosphate). Phosphatidic acid is transported to the mitochondrial outer membrane. Once in, it gets transported into the mitochondrial inner membrane. The phosphatidic acid reacts with cytidine triphosphate through a phosphatidate cytidyltransferase resulting in the release of a CDP-diacylglycerol (CDP-DG). The resulting compound reacts with a glycerol 3-phosphate through a CDP-diacylglycerol-glycerol-3-phosphate 3-phosphatidyltransferase resulting in the release of cytidine monophosphate and phosphatidylglycerophosphate (PGP). PGP reacts with phosphatidylglycerophosphatase GEP4 resulting in the release of phosphatidylglycerol (PG). PG reacts with a CDP-DG through a cardiolipin synthase resulting in the release of CL and cytidine monophosphate. Cardiolipin remodelling begins with the removal of an acyl chain to form 1-monolysocardiolipin (1-MLCL) via the lipase Cld1p. This is followed by the enzyme Taz1p transferring an acyl chain from a phospholipid (e.g. phosphatidylcholine) to reform cardiolipin.

Reactions and transport:
1. Hydrogen Ion + Glycerone phosphate + NADPH => NADP + Glycerol 3-phosphate
2. (2E)-Hexadecenoyl-CoA + Glycerol 3-phosphate => Coenzyme A + 1-palmitoylglycerol 3-phosphate; catalyst: Glycerol-3-phosphate O-acyltransferase (GPT2, SCT1)
3. Palmityl-CoA + 1-palmitoylglycerol 3-phosphate => Coenzyme A + PA(12:0/14:1(11Z)); catalyst: oleoyl-CoA: lysophosphatidate acyltransferase (LOA1, ALE1, TGL4, SLC1, TGL5)
4. Transport: PA(12:0/14:1(11Z)) [Endoplasmic Reticulum] => PA(12:0/14:1(11Z)) [Mitochondrial Outer Membrane]; transporter: ERMES COMPLEX (MMM1, MDM12, MDM10, MDM34)
5. Transport: PA(12:0/14:1(11Z)) [Mitochondrial Outer Membrane] => PA(12:0/14:1(11Z)) [Inner Membrane]; transporter: Ups1/Mdm35p heterodimer (UPS1, MDM35)
6. PA(12:0/14:1(11Z)) + Cytidine triphosphate + Hydrogen Ion => CDP-DG(12:0/14:1(11Z)) + Pyrophosphate; catalyst: Phosphatidate cytidylyltransferase (CDS1, TAM41); EC 2.7.7.41
7. CDP-DG(12:0/14:1(11Z)) + Glycerol 3-phosphate => Cytidine monophosphate + PGP(16:0/16:0) + Hydrogen Ion; catalyst: CDP-diacylglycerol--glycerol-3-phosphate 3-phosphatidyltransferase (PGS1); EC 2.7.8.5
8. Water + PGP(16:0/16:0) => PG(16:0/16:0) + Phosphate; catalyst: Phosphatidylglycerophosphatase GEP4, mitochondrial (GEP4); EC 3.1.3.27
9. PG(16:0/16:0) + CDP-DG(20:0/22:1(9Z)) => Cytidine monophosphate + CL(12:0/14:1(11Z)/20:0/22:1(9Z)) + Hydrogen Ion; catalyst: Cardiolipin synthase (CMP-forming) (CRD1); EC 2.7.8.41
10. CL(12:0/14:1(11Z)/20:0/22:1(9Z)) => CL(12:0/14:1(11Z)/20:0/22:1(9Z)) (the change is not specified)
11. CL(12:0/14:1(11Z)/20:0/22:1(9Z)) => 1-MLCL(0:0/16:0/16:0/16:0); catalyst: lipase Cldp1 (CENPK1137D_3078)
12. 1-MLCL(0:0/16:0/16:0/16:0) => 2-MLCL(16:0/16:0/16:0/0:0)
13. 2-MLCL(16:0/16:0/16:0/0:0) => 2-MLCL(16:0/16:0/16:0/0:0) (the change is not specified)
14. 2-MLCL(16:0/16:0/16:0/0:0) => CL(12:0/14:1(11Z)/20:0/22:1(9Z)); catalyst: transacylase Taz1p (CENPK1137D_1833)

Proteins:
Glycerol-3-phosphate O-acyltransferase 2 (GPT2, P36148); Glycerol-3-phosphate O-acyltransferase 1 (SCT1, P32784); acyl-CoA:lyso-phospholipid acyltransferase (ALE1, Q08548); Probable 1-acyl-sn-glycerol-3-phosphate acyltransferase (SLC1, P33333); Lipase 4 (TGL4, P36165); Lysophosphatidic acid:oleoyl-CoA acyltransferase 1 (LOA1, Q06508); Lipase 5 (TGL5, Q12043); CDP-diacylglycerol--glycerol-3-phosphate 3-phosphatidyltransferase (PGS1, P25578); Phosphatidate cytidylyltransferase, mitochondrial (TAM41, P53230); Phosphatidylglycerophosphatase GEP4, mitochondrial (GEP4, P38812); Protein UPS1, mitochondrial (UPS1, Q05776); Mitochondrial distribution and morphology protein 34 (MDM34, P53083); Phosphatidate cytidylyltransferase (CDS1, P38221); Mitochondrial distribution and morphology protein 35 (MDM35, O60200); Maintenance of mitochondrial morphology protein 1 (MMM1, P41800); Mitochondrial distribution and morphology protein 10 (MDM10, P18409); Mitochondrial distribution and morphology protein 12 (MDM12, Q92328); Cardiolipin synthase (CMP-forming) (CRD1, Q07560); lipase Cldp1 (CENPK1137D_3078, N1P9W4); transacylase Taz1p (CENPK1137D_1833, N1NWI7)

Metabolites:
(2E)-Hexadecenoyl-CoA; 1-MLCL(0:0/16:0/16:0/16:0); 1-palmitoylglycerol 3-phosphate; 2-MLCL(16:0/16:0/16:0/0:0); CDP-DG(12:0/14:1(11Z)); CDP-DG(20:0/22:1(9Z)); CL(12:0/14:1(11Z)/20:0/22:1(9Z)); Coenzyme A; Cytidine monophosphate; Cytidine triphosphate; Glycerol 3-phosphate; Glycerone phosphate; Hydrogen Ion; NADP; NADPH; PA(12:0/14:1(11Z)); PG(16:0/16:0); PGP(16:0/16:0); Palmityl-CoA; Phosphate; Pyrophosphate; Water

References:
PMID 8196651, PMID 7961476, PMID 15210723, PMID 7476212, PMID 8789261, PMID 9169874, PMID 11544256, PMID 8196765, PMID 24374639, PMID 7608137, PMID 1332308, PMID 8972579, PMID 8203164

Pathway: Cardiolipin Biosynthesis CL(12:0/14:1(11Z)/20:0/22:1(9Z)) (SMP0005733, PW006531)